Starch and sucrose metabolism in Lacticaseibacillus rhamnosus
Subsystem of Lactobacillus rhamnosus strain Lr138 (Tjmoutinho/Lactobacillus), a genome-scale metabolic model of Lacticaseibacillus rhamnosus. It holds 12 reactions and 17 genes.
The model file names no subsystems; reactions are grouped by the subsystem or pathway that their identifiers have in BiGG, VMH, KEGG or MetaCyc, so a group may be only a fragment of its pathway.

- ATP + Glucose-1-phosphate <=> PPi + ADPglucose in the cytosol. ATP:alpha-D-glucose-1-phosphate adenylyltransferase (EC 2.7.7.27), encoded by 47715_.SBML_DOT__peg_._1240 and 47715_.SBML_DOT__peg_._1602.
- Phosphate + TRHL <=> D-Glucose + beta-D-Glucose 1-phosphate in the cytosol. alpha,alpha-Trehalose:orthophosphate beta-D-glucosyltransferase (EC 2.4.1.64), encoded by 47715_.SBML_DOT__peg_._1119 or 47715_.SBML_DOT__peg_._520.
- Phosphate + Maltose <=> D-Glucose + beta-D-Glucose 1-phosphate in the cytosol. Maltose:phosphate 1-beta-D-glucosyltransferase (EC 2.4.1.8), encoded by 47715_.SBML_DOT__peg_._1119 or 47715_.SBML_DOT__peg_._520.
- H2O + Trehalose 6-phosphate <=> D-Glucose + D-glucose-6-phosphate in the cytosol. alpha,alpha-Trehalose-6-phosphate phosphoglucohydrolase (EC 3.2.1.122, 3.2.1.93), encoded by 47715_.SBML_DOT__peg_._1265 or 47715_.SBML_DOT__peg_._1266.
- H2O + Amylotriose <=> D-Glucose + Maltose in the cytosol. Maltodextrin glucosidase (maltotriose) (EC 2.4.1.8, 3.2.1.20), encoded by 47715_.SBML_DOT__peg_._1047 or 47715_.SBML_DOT__peg_._2184 or 47715_.SBML_DOT__peg_._577.
- H2O + TRHL <=> 2 D-Glucose in the cytosol. alpha,alpha-Trehalose glucohydrolase (EC 3.2.1.28), encoded by 47715_.SBML_DOT__peg_._1293.
- H2O + Maltose => 2 D-Glucose in the cytosol. maltose glucohydrolase (EC 3.2.1.20), encoded by (47715_.SBML_DOT__peg_._1047 or 47715_.SBML_DOT__peg_._2184 or 47715_.SBML_DOT__peg_._577) or 47715_.SBML_DOT__peg_._1251.
- beta-D-Glucose 1-phosphate <=> beta-D-Glucose 6-phosphate in the cytosol. beta-D-Glucose 1-phosphate 1,6-phosphomutase (EC 5.4.2.6), encoded by 47715_.SBML_DOT__peg_._1118 or 47715_.SBML_DOT__peg_._1118.
- H2O + CELB => 2 beta-D-Glucose in the cytosol. cellobiose glucohydrolase (EC 3.2.1.21), encoded by 47715_.SBML_DOT__peg_._1877.
- H+ + Glucose-1-phosphate + 1,3-Bisphospho-D-glycerate <=> 3-Phosphoglycerate + alpha-D-glucose-1,6-biphosphate in the cytosol. 3-phospho-D-glyceroyl-phosphate:alpha-D-glucose-1-phosphate 6-phosphotransferase (EC 2.7.1.106), encoded by 47715_.SBML_DOT__peg_._527.
- H2O + maltose-6-phosphate => D-Glucose + D-glucose-6-phosphate in the cytosol. Maltose-6'-phosphate 6-phosphoglucohydrolase (EC 3.2.1.122), encoded by 47715_.SBML_DOT__peg_._1577 or 47715_.SBML_DOT__peg_._2169 or 47715_.SBML_DOT__peg_._378.
- H2O + CELB => 2 D-Glucose in the cytosol. cellobiose glucohydrolase (EC 3.2.1.21, 3.2.1.74), encoded by 47715_.SBML_DOT__peg_._1877.